Pasteurella_0 (cgj-tang/MAMBO_MCMC_run): Propanoate metabolism
Organism: an organism or community that the file does not name
6 reactions and 8 genes.
The model file names no subsystems; reactions are grouped by the subsystem or pathway that their identifiers have in BiGG, VMH, KEGG or MetaCyc, so a group may be only a fragment of its pathway.

reaction | equation | compartment | EC | gene rule | PMID
rxn00990_c0: Acetoacetyl-CoA:acetate CoA-transferase | Acetate + Acetoacetyl-CoA <-> Acetyl-CoA + Acetoacetate | cytosol_0 | 2.8.3.-, 2.8.3.8 | (kb|g.2884.peg.604) and (kb|g.2884.peg.995) | -
rxn00748_c0: Glycerone-phosphate phospho-lyase | Glycerone-phosphate -> Phosphate + H+ + 2-Oxopropanal | cytosol_0 | 4.2.3.3 | kb|g.2884.peg.1873 | -
rxn04794_c0: Acetyl-CoA:formate C-acetyltransferase | CoA + 2-Oxobutyrate <-> Formate + Propionyl-CoA | cytosol_0 | 2.3.1.-, 2.3.1.54 | (kb|g.2884.peg.90) or (kb|g.2884.peg.220) | -
rxn00670_c0: acetyl-CoA:phosphate acetyltransferase | Phosphate + H+ + Propionyl-CoA <-> CoA + Propionyl phosphate | cytosol_0 | 2.3.1.-, 2.3.1.222, 2.3.1.8 | kb|g.2884.peg.349 | -
rxn00985_c0: ATP:acetate phosphotransferase | ATP + H+ + Propionate <-> ADP + Propionyl phosphate | cytosol_0 | 2.7.2.1, 2.7.2.15 | kb|g.2884.peg.379 | -
rxn01615_c0: Propane-1,2-diol:NAD+ oxidoreductase | NAD + 1,2-Propanediol <-> NADH + H+ + L-Lactaldehyde | cytosol_0 | 1.1.1.77 | kb|g.2884.peg.1343 | -

Genes: kb|g.2884.peg.604, kb|g.2884.peg.995, kb|g.2884.peg.1873, kb|g.2884.peg.349, kb|g.2884.peg.90, kb|g.2884.peg.220, kb|g.2884.peg.379, kb|g.2884.peg.1343